Thiamine metabolism in Methylocystis parvus
Subsystem of iMJC1_nov23 (hanepira/GSMM_iMJC1), a genome-scale metabolic model of Methylocystis parvus. It holds 6 reactions and 5 genes.
The model file names no subsystems; reactions are grouped by the subsystem or pathway that their identifiers have in BiGG, VMH, KEGG or MetaCyc, so a group may be only a fragment of its pathway.

- ATP + Toxopyrimidine ⇌ ADP + H+ + 4-Amino-5-phosphomethyl-2-methylpyrimidine in the cytosol_0. ATP:4-amino-5-hydroxymethyl-2-methylpyrimidine 5-phosphotransferase (EC 2.7.1.49), encoded by OGR47_04970.
- ATP + H+ + 4-Amino-5-phosphomethyl-2-methylpyrimidine ⇌ ADP + 4-Amino-2-methyl-5-diphosphomethylpyrimidine in the cytosol_0. ATP:4-amino-2-methyl-5-phosphomethylpyrimidine phosphotransferase (EC 2.7.4.7), no gene assigned.
- 4-Methyl-5--2-phosphoethyl-thiazole + 4-Amino-2-methyl-5-diphosphomethylpyrimidine ⇌ PPi + Thiamine phosphate in the cytosol_0. 2 methyl 4 amino 5 hydroxymethylpyrimidine diphosphate 4 methyl 5 2 phosphoethyl thiazole 2 methyl 4 aminopyridine 5 methenyltransferase (EC 2.5.1.3), encoded by OGR47_01310 or OGR47_01310.
- ATP + H+ + Thiamine phosphate ⇌ ADP + TPP in the cytosol_0. ATP:thiamin-phosphate phosphotransferase (EC 2.7.4.16), encoded by OGR47_06795.
- Glycine → 3 H+ + Iminoglycine in the cytosol_0. glycine oxidase (EC 1.4.3.19), encoded by OGR47_01295.
- Pyruvate + H+ + Glyceraldehyde3-phosphate → CO2 + 1-deoxy-D-xylulose5-phosphate in the cytosol_0. 1-Deoxy-D-xylulose-5-phosphate pyruvate-lyase (carboxylating) (EC 2.2.1.7), encoded by OGR47_17890.